140.38 (emmamglass/ProbioticsAndWomensHealth): Lysine biosynthesis
Organism: Borrelia hermsii
6 reactions and 6 genes.
The model file names no subsystems; reactions are grouped by the subsystem or pathway that their identifiers have in BiGG, VMH, KEGG or MetaCyc, so a group may be only a fragment of its pathway.
The model names genes by KEGG entries, such as bhr:BH0201. These are probably homologs, not this organism's own genes.

reaction | equation | compartment | EC | gene rule | PMID
Udp-N-Acetylmuramoyl-L-Alanyl-D-Glutamate:(L)-Meso-2,6-Diaminoheptanedioate Gamma-Ligase (Adp-Forming) | meso-2,6-Diaminopimelate + UDP-N-acetylmuramoyl-L-alanyl-D-glutamate + ATP => UDP-N-acetylmuramoyl-L-alanyl-D-gamma-glutamyl-meso-2-6-diaminopimelate + ADP + Phosphate + H+ | cytosol | 6.3.2.13 | bhr:BH0201 | -
UDP-N-acetylmuramoyl-L-alanyl-D-glutamyl-meso-2,6-diaminopimeloyl-D-alanyl-D-alanine synthetase | Ala-Ala + UDP-N-acetylmuramoyl-L-alanyl-D-gamma-glutamyl-meso-2-6-diaminopimelate + ATP <=> UDP-N-acetylmuramoyl-L-alanyl-D-glutamyl-6-carboxy-L-lysyl-D-alanyl- D-alanine + ADP + Phosphate + H+ | cytosol | 6.3.2.10, 6.3.2.15 | hmo:HM1_1592 or bhi:L283_01505 or halk:CUU95_12670 or net:Neut_0908 | -
N-Succinyl-LL-2,6-diaminoheptanedioate amidohydrolase | N-Succinyl-L-2,6-diaminopimelate + H2O <=> LL-2,6-Diaminopimelate + Succinate | cytosol | 3.5.1.18 | bhr:BH0570A | -
2-Aminoadipic Aminotransferase | L-2-Aminoadipate + 2-Oxoglutarate <=> 2-Oxoadipate + L-Glutamate | cytosol | 2.6.1.39 | - | -
(1R,2S)-1-Hydroxybutane-1,2,4-Tricarboxylate:Nad+ Oxidoreductase (Decarboxylating) | Homoisocitrate + NAD => NADH + CO2 + 2-Oxoadipate | cytosol | 1.1.1.286, 1.1.1.87 | - | -
Acetyl-Coa:2-Oxoglutarate C-Acetyltransferase (Thioester-Hydrolysing, Carboxymethyl Forming) | H2O + Acetyl-CoA + 2-Oxoglutarate => Homocitrate + CoA + H+ | cytosol | 2.3.3.14, 4.1.3.21 | - | -

Genes: hmo:HM1_1592, bhi:L283_01505, halk:CUU95_12670, net:Neut_0908, bhr:BH0201, bhr:BH0570A